# Biosynthesis of secondary metabolites - Porphyrobacter sp. LM 6 (part 1 of 3)
KEGG pathway porl01110
Organism: Porphyrobacter sp. LM 6 (Prokaryotes > Bacteria > Alphaproteobacteria > Porphyrobacter)
The steps and any description are KEGG's general ones. This genome's genes are matched to them by orthology.
Class: Pathway map

Valine/isoleucine biosynthesis, pyruvate => valine / 2-oxobutanoate => isoleucine (module M00019, complete in this genome):
Step 1: Pyruvate <=> (S)-2-Acetolactate. (S)-2-Acetolactate + CO2 <=> 2 Pyruvate (R00226, EC 2.2.1.6). Catalysed by acetolactate synthase I/II/III large subunit: BG023_111613, BG023_111825; acetolactate synthase I/III small subunit: BG023_111824.
Step 2: (S)-2-Acetolactate <=> 3-Hydroxy-3-methyl-2-oxobutanoic acid (R05071, EC 1.1.1.86). Catalysed by ketol-acid reductoisomerase: BG023_111823.
Step 3: 3-Hydroxy-3-methyl-2-oxobutanoic acid <=> (R)-2,3-Dihydroxy-3-methylbutanoate. (R)-2,3-Dihydroxy-3-methylbutanoate + NADP+ <=> 3-Hydroxy-3-methyl-2-oxobutanoic acid + NADPH + H+ (R04440, EC 1.1.1.86). Catalysed by ketol-acid reductoisomerase: BG023_111823.
Alternative to steps 2-3: (S)-2-Acetolactate => (R)-2,3-Dihydroxy-3-methylbutanoate. (R)-2,3-Dihydroxy-3-methylbutanoate + NADP+ <=> (S)-2-Acetolactate + NADPH + H+ (R04439, EC 1.1.1.86). Catalysed by ketol-acid reductoisomerase: BG023_111823.
Step 4: (R)-2,3-Dihydroxy-3-methylbutanoate <=> 3-Methyl-2-oxobutanoic acid. (R)-2,3-Dihydroxy-3-methylbutanoate <=> 3-Methyl-2-oxobutanoic acid + H2O (R04441, EC 4.2.1.9). Catalysed by dihydroxy-acid dehydratase: BG023_112073.
Step 5: 3-Methyl-2-oxobutanoic acid <=> L-Valine. L-Valine + 2-Oxoglutarate <=> 3-Methyl-2-oxobutanoic acid + L-Glutamate (R01214, EC 2.6.1.42). Catalysed by branched-chain amino acid aminotransferase: BG023_112330.
Step 6: New starting compound: 2-Oxobutanoate <=> (S)-2-Aceto-2-hydroxybutanoate. Pyruvate + 2-Oxobutanoate <=> (S)-2-Aceto-2-hydroxybutanoate + CO2 (R08648, EC 2.2.1.6). Catalysed by acetolactate synthase I/II/III large subunit: BG023_111613, BG023_111825; acetolactate synthase I/III small subunit: BG023_111824.
Step 7: (S)-2-Aceto-2-hydroxybutanoate <=> (R)-3-Hydroxy-3-methyl-2-oxopentanoate (R05069, EC 1.1.1.86). Catalysed by ketol-acid reductoisomerase: BG023_111823.
Step 8: (R)-3-Hydroxy-3-methyl-2-oxopentanoate <=> (R)-2,3-Dihydroxy-3-methylpentanoate. (R)-2,3-Dihydroxy-3-methylpentanoate + NADP+ <=> (R)-3-Hydroxy-3-methyl-2-oxopentanoate + NADPH + H+ (R05068, EC 1.1.1.86). Catalysed by ketol-acid reductoisomerase: BG023_111823.
Step 9: (R)-2,3-Dihydroxy-3-methylpentanoate <=> (S)-3-Methyl-2-oxopentanoic acid. (R)-2,3-Dihydroxy-3-methylpentanoate <=> (S)-3-Methyl-2-oxopentanoic acid + H2O (R05070, EC 4.2.1.9). Catalysed by dihydroxy-acid dehydratase: BG023_112073.
Step 10: (S)-3-Methyl-2-oxopentanoic acid <=> L-Isoleucine. L-Isoleucine + 2-Oxoglutarate <=> (S)-3-Methyl-2-oxopentanoic acid + L-Glutamate (R02199, EC 2.6.1.42). Catalysed by branched-chain amino acid aminotransferase: BG023_112330.

Histidine biosynthesis, PRPP => histidine (module M00026, complete in this genome):
Step 1: 5-Phospho-alpha-D-ribose 1-diphosphate <=> 1-(5-Phospho-D-ribosyl)-ATP. 1-(5-Phospho-D-ribosyl)-ATP + Diphosphate <=> ATP + 5-Phospho-alpha-D-ribose 1-diphosphate (R01071, EC 2.4.2.17). Catalysed by ATP phosphoribosyltransferase: BG023_111427; ATP phosphoribosyltransferase regulatory subunit: BG023_111329.
Step 2: 1-(5-Phospho-D-ribosyl)-ATP <=> Phosphoribosyl-AMP. 1-(5-Phospho-D-ribosyl)-ATP + H2O <=> Phosphoribosyl-AMP + Diphosphate (R04035, EC 3.6.1.31). Catalysed by phosphoribosyl-ATP pyrophosphohydrolase: BG023_11970.
Step 3: Phosphoribosyl-AMP <=> 5-(5-Phospho-D-ribosylaminoformimino)-1-(5-phosphoribosyl)-imidazole-4-carboxamide. Phosphoribosyl-AMP + H2O <=> 5-(5-Phospho-D-ribosylaminoformimino)-1-(5-phosphoribosyl)-imidazole-4-carboxamide (R04037, EC 3.5.4.19). Catalysed by phosphoribosyl-AMP cyclohydrolase: BG023_111898.
Step 4: 5-(5-Phospho-D-ribosylaminoformimino)-1-(5-phosphoribosyl)-imidazole-4-carboxamide <=> N-(5'-Phospho-D-1'-ribulosylformimino)-5-amino-1-(5''-phospho-D-ribosyl)-4-imidazolecarboxamide (R04640, EC 5.3.1.16). Catalysed by phosphoribosylformimino-5-aminoimidazole carboxamide ribotide isomerase: BG023_11968.
Step 5: N-(5'-Phospho-D-1'-ribulosylformimino)-5-amino-1-(5''-phospho-D-ribosyl)-4-imidazolecarboxamide <=> D-erythro-1-(Imidazol-4-yl)glycerol 3-phosphate. N-(5'-Phospho-D-1'-ribulosylformimino)-5-amino-1-(5''-phospho-D-ribosyl)-4-imidazolecarboxamide + L-Glutamine <=> D-erythro-1-(Imidazol-4-yl)glycerol 3-phosphate + 1-(5'-Phosphoribosyl)-5-amino-4-imidazolecarboxamide + L-Glutamate (R04558, EC 4.3.2.10). Catalysed by imidazole glycerol-phosphate synthase subunit HisF: BG023_11969; imidazole glycerol-phosphate synthase subunit HisH: BG023_11967.
Step 6: D-erythro-1-(Imidazol-4-yl)glycerol 3-phosphate <=> 3-(Imidazol-4-yl)-2-oxopropyl phosphate. D-erythro-1-(Imidazol-4-yl)glycerol 3-phosphate <=> 3-(Imidazol-4-yl)-2-oxopropyl phosphate + H2O (R03457, EC 4.2.1.19). Catalysed by imidazoleglycerol-phosphate dehydratase: BG023_11965.
Step 7: 3-(Imidazol-4-yl)-2-oxopropyl phosphate <=> L-Histidinol phosphate. L-Histidinol phosphate + 2-Oxoglutarate <=> 3-(Imidazol-4-yl)-2-oxopropyl phosphate + L-Glutamate (R03243, EC 2.6.1.9). Catalysed by histidinol-phosphate aminotransferase: BG023_11711.
Step 8: L-Histidinol phosphate <=> L-Histidinol. L-Histidinol phosphate + H2O <=> L-Histidinol + Orthophosphate (R03013, EC 3.1.3.15). Catalysed by histidinol-phosphatase: BG023_11202.
Step 9: L-Histidinol <=> L-Histidinal. L-Histidinol + NAD+ <=> L-Histidinal + NADH + H+ (R03012, EC 1.1.1.23). Catalysed by histidinol dehydrogenase: BG023_111426.
Step 10: L-Histidinal <=> L-Histidine. L-Histidinal + H2O + NAD+ <=> L-Histidine + NADH + H+ (R01163, EC 1.1.1.23). Catalysed by histidinol dehydrogenase: BG023_111426.

Shikimate pathway, phosphoenolpyruvate + erythrose-4P => chorismate (module M00022, complete in this genome):
Step 1: Phosphoenolpyruvate + D-Erythrose 4-phosphate <=> 2-Dehydro-3-deoxy-D-arabino-heptonate 7-phosphate. Phosphoenolpyruvate + D-Erythrose 4-phosphate + H2O <=> 2-Dehydro-3-deoxy-D-arabino-heptonate 7-phosphate + Orthophosphate (R01826, EC 2.5.1.54). Catalysed by 3-deoxy-7-phosphoheptulonate synthase: BG023_112358.
Step 2: 2-Dehydro-3-deoxy-D-arabino-heptonate 7-phosphate <=> 3-Dehydroquinate. 2-Dehydro-3-deoxy-D-arabino-heptonate 7-phosphate <=> 3-Dehydroquinate + Orthophosphate (R03083, EC 4.2.3.4). Catalysed by 3-dehydroquinate synthase: BG023_111708.
Step 3: 3-Dehydroquinate <=> 3-Dehydroshikimate. 3-Dehydroquinate <=> 3-Dehydroshikimate + H2O (R03084, EC 4.2.1.10). Catalysed by 3-dehydroquinate dehydratase II: BG023_111532.
Step 4: 3-Dehydroshikimate <=> Shikimate. Shikimate + NADP+ <=> 3-Dehydroshikimate + NADPH + H+ (R02413, EC 1.1.1.25). Catalysed by shikimate dehydrogenase: BG023_11425.
Step 5: Shikimate <=> Shikimate 3-phosphate. ATP + Shikimate <=> ADP + Shikimate 3-phosphate (R02412, EC 2.7.1.71). Catalysed by shikimate kinase: BG023_111709.
Step 6: Shikimate 3-phosphate <=> 5-O-(1-Carboxyvinyl)-3-phosphoshikimate. Phosphoenolpyruvate + Shikimate 3-phosphate <=> Orthophosphate + 5-O-(1-Carboxyvinyl)-3-phosphoshikimate (R03460, EC 2.5.1.19). Catalysed by 3-phosphoshikimate 1-carboxyvinyltransferase: BG023_112179.
Step 7: 5-O-(1-Carboxyvinyl)-3-phosphoshikimate <=> Chorismate. 5-O-(1-Carboxyvinyl)-3-phosphoshikimate <=> Chorismate + Orthophosphate (R01714, EC 4.2.3.5). Catalysed by chorismate synthase: BG023_11788.

Tryptophan biosynthesis, chorismate => tryptophan (module M00023, complete in this genome):
Step 1: Chorismate <=> Anthranilate. Chorismate + Ammonia <=> Anthranilate + Pyruvate + H2O (R00985, EC 4.1.3.27). Catalysed by anthranilate synthase component I: BG023_111996; anthranilate synthase component II: BG023_111998. Alternatively: Chorismate + L-Glutamine <=> Anthranilate + Pyruvate + L-Glutamate (R00986, EC 4.1.3.27). Catalysed by anthranilate synthase component I: BG023_111996; anthranilate synthase component II: BG023_111998.
Step 2: Anthranilate <=> N-(5-Phospho-D-ribosyl)anthranilate. N-(5-Phospho-D-ribosyl)anthranilate + Diphosphate <=> Anthranilate + 5-Phospho-alpha-D-ribose 1-diphosphate (R01073, EC 2.4.2.18). Catalysed by anthranilate phosphoribosyltransferase: BG023_111999.
Step 3: N-(5-Phospho-D-ribosyl)anthranilate <=> 1-(2-Carboxyphenylamino)-1-deoxy-D-ribulose 5-phosphate (R03509, EC 5.3.1.24). Catalysed by phosphoribosylanthranilate isomerase: BG023_112201.
Step 4: 1-(2-Carboxyphenylamino)-1-deoxy-D-ribulose 5-phosphate <=> Indoleglycerol phosphate. 1-(2-Carboxyphenylamino)-1-deoxy-D-ribulose 5-phosphate <=> Indoleglycerol phosphate + CO2 + H2O (R03508, EC 4.1.1.48). Catalysed by indole-3-glycerol phosphate synthase: BG023_112000.
Step 5: Indoleglycerol phosphate <=> L-Tryptophan. L-Serine + Indoleglycerol phosphate <=> L-Tryptophan + D-Glyceraldehyde 3-phosphate + H2O (R02722, EC 4.2.1.20). Catalysed by tryptophan synthase alpha chain: BG023_112204; tryptophan synthase beta chain: BG023_112202.

Glyoxylate cycle (module M00012, complete in this genome):
Step 1: Acetyl-CoA + Oxaloacetate <=> Citrate. Citrate + CoA <=> Acetyl-CoA + H2O + Oxaloacetate (R00351, EC 2.3.3.1). Catalysed by citrate synthase: BG023_111154, BG023_112006.
Step 2: Citrate <=> cis-Aconitate. Citrate <=> cis-Aconitate + H2O (R01325, EC 4.2.1.3). Catalysed by aconitate hydratase A / 2-methylisocitrate dehydratase: BG023_11796.
Step 3: cis-Aconitate <=> Isocitrate. Isocitrate <=> cis-Aconitate + H2O (R01900, EC 4.2.1.3). Catalysed by aconitate hydratase A / 2-methylisocitrate dehydratase: BG023_11796.
Step 4: Isocitrate <=> Glyoxylate. Isocitrate <=> Succinate + Glyoxylate (R00479, EC 4.1.3.1). Catalysed by isocitrate/methylisocitrate lyase: BG023_111789.
Step 5: Acetyl-CoA + Glyoxylate <=> (S)-Malate. (S)-Malate + CoA <=> Acetyl-CoA + H2O + Glyoxylate (R00472, EC 2.3.3.9). Catalysed by malate synthase: BG023_112447.
Step 6: (S)-Malate <=> Oxaloacetate. (S)-Malate + NAD+ <=> Oxaloacetate + NADH + H+ (R00342, EC 1.1.1.37). Catalysed by malate dehydrogenase: BG023_112265.

Threonine biosynthesis, aspartate => homoserine => threonine (module M00018, complete in this genome):
Step 1: L-Aspartate <=> 4-Phospho-L-aspartate. ATP + L-Aspartate <=> ADP + 4-Phospho-L-aspartate (R00480, EC 2.7.2.4). Catalysed by aspartate kinase: BG023_1194.
Step 2: 4-Phospho-L-aspartate <=> L-Aspartate 4-semialdehyde. L-Aspartate 4-semialdehyde + Orthophosphate + NADP+ <=> 4-Phospho-L-aspartate + NADPH + H+ (R02291, EC 1.2.1.11). Catalysed by aspartate-semialdehyde dehydrogenase: BG023_112167.
Step 3: L-Aspartate 4-semialdehyde <=> L-Homoserine. L-Homoserine + NAD+ <=> L-Aspartate 4-semialdehyde + NADH + H+ (R01773, EC 1.1.1.3). Catalysed by homoserine dehydrogenase: BG023_11212. Alternatively: L-Homoserine + NADP+ <=> L-Aspartate 4-semialdehyde + NADPH + H+ (R01775, EC 1.1.1.3). Catalysed by homoserine dehydrogenase: BG023_11212.
Step 4: L-Homoserine <=> O-Phospho-L-homoserine. ATP + L-Homoserine <=> ADP + O-Phospho-L-homoserine (R01771, EC 2.7.1.39). Catalysed by homoserine kinase type II: BG023_111241.
Step 5: O-Phospho-L-homoserine <=> L-Threonine. O-Phospho-L-homoserine + H2O <=> L-Threonine + Orthophosphate (R01466, EC 4.2.3.1). Catalysed by threonine synthase: BG023_111462.

Lycopene biosynthesis, geranylgeranyl-PP => lycopene (module M00097, complete in this genome):
Step 1: Geranylgeranyl diphosphate <=> Prephytoene diphosphate. 2 Geranylgeranyl diphosphate <=> Diphosphate + Prephytoene diphosphate (R02065, EC 2.5.1.32). Catalysed by 15-cis-phytoene synthase: BG023_11924.
Step 2: Prephytoene diphosphate <=> 15-cis-Phytoene. Prephytoene diphosphate <=> Diphosphate + 15-cis-Phytoene (R04218, EC 2.5.1.32). Catalysed by 15-cis-phytoene synthase: BG023_11924.
Step 3: 15-cis-Phytoene <=> 15,9'-dicis-Phytofluene. Reaction R09653. No gene is listed for this step.
Step 4: 15,9'-dicis-Phytofluene <=> 9,15,9'-tricis-zeta-Carotene. Reaction R09654. No gene is listed for this step.
Step 5: 9,15,9'-tricis-zeta-Carotene <=> 9,9'-dicis-zeta-Carotene. Reaction R09655. No gene is listed for this step.
Step 6: 9,9'-dicis-zeta-Carotene <=> 7,9,9'-tricis-Neurosporene. Reaction R09656. No gene is listed for this step.
Step 7: 7,9,9'-tricis-Neurosporene <=> 7,9,7',9'-tetracis-Lycopene. Reaction R09658. No gene is listed for this step.
Step 8: 7,9,7',9'-tetracis-Lycopene <=> Lycopene. Reaction R07512. No gene is listed for this step.
Step 9: From the product of step 2: 15-cis-Phytoene <=> all-trans-Phytofluene. 15-cis-Phytoene + Acceptor <=> all-trans-Phytofluene + Reduced acceptor (R09692, EC 1.3.99.28, 1.3.99.29, 1.3.99.31). Catalysed by phytoene desaturase: BG023_11927.
Step 10: all-trans-Phytofluene <=> all-trans-zeta-Carotene. all-trans-Phytofluene + Acceptor <=> all-trans-zeta-Carotene + Reduced acceptor (R04787, EC 1.3.99.28, 1.3.99.29, 1.3.99.31). Catalysed by phytoene desaturase: BG023_11927.
Step 11: all-trans-zeta-Carotene <=> all-trans-Neurosporene. all-trans-zeta-Carotene + Reduced acceptor + Oxygen <=> all-trans-Neurosporene + 2 H2O + Acceptor (R04798, EC 1.3.99.26, 1.3.99.28, 1.3.99.31). Catalysed by phytoene desaturase: BG023_11927.
Step 12: all-trans-Neurosporene <=> Lycopene. all-trans-Neurosporene + Reduced acceptor + Oxygen <=> Lycopene + Acceptor + 2 H2O (R04800, EC 1.3.99.26, 1.3.99.31). Catalysed by phytoene desaturase: BG023_11927.

Spirilloxanthin biosynthesis, bacteria, lycopene => spirilloxanthin (module M01039, complete in this genome):
Step 1: Lycopene <=> 1-Hydroxy-1,2-dihydrolycopene. Lycopene + H2O <=> 1-Hydroxy-1,2-dihydrolycopene (R07519, EC 4.2.1.131). Catalysed by carotenoid 1,2-hydratase: BG023_112666.
Step 2: 1-Hydroxy-1,2-dihydrolycopene <=> 3,4-Dehydrorhodopin. 1-Hydroxy-1,2-dihydrolycopene + Acceptor <=> 3,4-Dehydrorhodopin + Reduced acceptor (R07520, EC 1.3.99.27). Catalysed by 1-hydroxycarotenoid 3,4-desaturase: BG023_112667.
Step 3: 3,4-Dehydrorhodopin <=> Anhydrorhodovibrin. 3,4-Dehydrorhodopin + S-Adenosyl-L-methionine <=> Anhydrorhodovibrin + S-Adenosyl-L-homocysteine (R07521, EC 2.1.1.210). Catalysed by demethylspheroidene O-methyltransferase: BG023_112668.
Step 4: Anhydrorhodovibrin <=> Rhodovibrin. Anhydrorhodovibrin + H2O <=> Rhodovibrin (R07522, EC 4.2.1.131). Catalysed by carotenoid 1,2-hydratase: BG023_112666.
Step 5: Rhodovibrin <=> Hydroxyspirilloxanthin (R07523, EC 1.3.99.27). Catalysed by 1-hydroxycarotenoid 3,4-desaturase: BG023_112667.
Step 6: Hydroxyspirilloxanthin <=> Spirilloxanthin. Hydroxyspirilloxanthin + S-Adenosyl-L-methionine <=> Spirilloxanthin + S-Adenosyl-L-homocysteine (R07524, EC 2.1.1.210). Catalysed by demethylspheroidene O-methyltransferase: BG023_112668.

Leucine biosynthesis, 2-oxoisovalerate => 2-oxoisocaproate (module M00432, complete in this genome):
Step 1: 3-Methyl-2-oxobutanoic acid + Acetyl-CoA <=> alpha-Isopropylmalate. alpha-Isopropylmalate + CoA <=> Acetyl-CoA + 3-Methyl-2-oxobutanoic acid + H2O (R01213, EC 2.3.3.13). Catalysed by 2-isopropylmalate synthase: BG023_111819.
Step 2: alpha-Isopropylmalate <=> (2R,3S)-3-Isopropylmalate. alpha-Isopropylmalate <=> 2-Isopropylmaleate + H2O (R03968, EC 4.2.1.33). Catalysed by 3-isopropylmalate/(R)-2-methylmalate dehydratase large subunit: BG023_112629; 3-isopropylmalate/(R)-2-methylmalate dehydratase small subunit: BG023_112631. Then: (2R,3S)-3-Isopropylmalate <=> 2-Isopropylmaleate + H2O (R04001, EC 4.2.1.33). Catalysed by 3-isopropylmalate/(R)-2-methylmalate dehydratase large subunit: BG023_112629; 3-isopropylmalate/(R)-2-methylmalate dehydratase small subunit: BG023_112631.
Step 3: (2R,3S)-3-Isopropylmalate => 4-Methyl-2-oxopentanoate. (2R,3S)-3-Isopropylmalate + NAD+ <=> (2S)-2-Isopropyl-3-oxosuccinate + NADH + H+ (R04426, EC 1.1.1.85). Catalysed by 3-isopropylmalate dehydrogenase: BG023_112322. Then: 4-Methyl-2-oxopentanoate + CO2 <=> (2S)-2-Isopropyl-3-oxosuccinate (R01652). Non-enzymatic.

Astaxanthin biosynthesis, beta-carotene => astaxanthin (module M01044, complete in this genome):
Step 1: beta-Carotene <=> Echinenone. beta-Carotene + 2 Reduced acceptor + 2 Oxygen <=> Echinenone + 2 Acceptor + 3 H2O (R05345, EC 1.14.99.63). Catalysed by beta-carotene/zeaxanthin 4-ketolase: BG023_112625.
Step 2: Echinenone <=> Canthaxanthin. Echinenone + 2 Reduced acceptor + 2 Oxygen <=> Canthaxanthin + 2 Acceptor + 3 H2O (R07563, EC 1.14.99.63). Catalysed by beta-carotene/zeaxanthin 4-ketolase: BG023_112625.
Step 3: Canthaxanthin <=> Phoenicoxanthin. Canthaxanthin + 2 Reduced ferredoxin + H+ + Oxygen <=> Phoenicoxanthin + 2 Oxidized ferredoxin + H2O (R07568, EC 1.14.15.24). Catalysed by beta-carotene 3-hydroxylase: BG023_112624.
Step 4: Phoenicoxanthin <=> Astaxanthin. Phoenicoxanthin + 2 Reduced ferredoxin + H+ + Oxygen <=> Astaxanthin + 2 Oxidized ferredoxin + H2O (R07572, EC 1.14.15.24). Catalysed by beta-carotene 3-hydroxylase: BG023_112624.

Zeaxanthin biosynthesis, lycopene => beta-carotene => zeaxanthin (module M01045, complete in this genome):
Step 1: Lycopene <=> gamma-Carotene (R05341, EC 5.5.1.19). Catalysed by lycopene beta-cyclase: BG023_11928.
Step 2: gamma-Carotene <=> beta-Carotene (R03824, EC 5.5.1.19). Catalysed by lycopene beta-cyclase: BG023_11928.
Step 3: beta-Carotene <=> beta-Cryptoxanthin. beta-Carotene + 2 Reduced ferredoxin + H+ + Oxygen <=> beta-Cryptoxanthin + 2 Oxidized ferredoxin + H2O (R07558, EC 1.14.15.24). Catalysed by beta-carotene 3-hydroxylase: BG023_112624.
Step 4: beta-Cryptoxanthin <=> Zeaxanthin. beta-Cryptoxanthin + 2 Reduced ferredoxin + H+ + Oxygen <=> Zeaxanthin + 2 Oxidized ferredoxin + H2O (R07559, EC 1.14.15.24). Catalysed by beta-carotene 3-hydroxylase: BG023_112624.

Phenylalanine biosynthesis, chorismate => phenylpyruvate => phenylalanine (module M00024, complete in this genome):
Step 1: Chorismate <=> Prephenate (R01715, EC 5.4.99.5). Catalysed by chorismate mutase: BG023_111555.
Step 2: Prephenate <=> Phenylpyruvate. Prephenate <=> Phenylpyruvate + H2O + CO2 (R01373, EC 4.2.1.51). Catalysed by prephenate dehydratase: BG023_11817.
Step 3: Phenylpyruvate <=> L-Phenylalanine. L-Phenylalanine + 2-Oxoglutarate <=> Phenylpyruvate + L-Glutamate (R00694, EC 2.6.1.57, 2.6.1.9). Catalysed by histidinol-phosphate aminotransferase: BG023_11711; aromatic-amino-acid transaminase: BG023_112872.

Tyrosine biosynthesis, chorismate => arogenate => tyrosine (module M00040, complete in this genome):
Step 1: Chorismate <=> Prephenate. Reaction R01715 (BG023_111555), as in step 1 of module M00024.
Step 2: Prephenate <=> L-Arogenate. Oxaloacetate + L-Arogenate <=> L-Aspartate + Prephenate (R01731, EC 2.6.1.57). Catalysed by aromatic-amino-acid transaminase: BG023_112872.
Step 3: L-Arogenate <=> L-Tyrosine. L-Arogenate + NAD+ <=> L-Tyrosine + CO2 + NADH + H+ (R00732, EC 1.3.1.43). Catalysed by cyclohexadieny/prephenate dehydrogenase: BG023_11710.

Cysteine biosynthesis, serine => cysteine (module M00021, complete in this genome):
Step 1: L-Serine <=> O-Acetyl-L-serine. L-Serine + Acetyl-CoA <=> O-Acetyl-L-serine + CoA (R00586, EC 2.3.1.30). Catalysed by serine O-acetyltransferase: BG023_112427.
Step 2: O-Acetyl-L-serine + Hydrogen sulfide <=> L-Cysteine. O-Acetyl-L-serine + Hydrogen sulfide <=> L-Cysteine + Acetate (R00897, EC 2.5.1.47). Catalysed by cysteine synthase: BG023_111279, BG023_111903.

Riboflavin biosynthesis, plants and bacteria, GTP => riboflavin/FMN/FAD (module M00125, partly present):
Step 1: GTP <=> 2,5-Diamino-6-(5-phospho-D-ribosylamino)pyrimidin-4(3H)-one. GTP + 4 H2O <=> Formate + 2,5-Diamino-6-(5-phospho-D-ribosylamino)pyrimidin-4(3H)-one + 2 Orthophosphate (R00425, EC 3.5.4.25). Catalysed by GTP cyclohydrolase II: BG023_11597; 3,4-dihydroxy 2-butanone 4-phosphate synthase / GTP cyclohydrolase II: BG023_111872.
Step 2: 2,5-Diamino-6-(5-phospho-D-ribosylamino)pyrimidin-4(3H)-one <=> 5-Amino-6-(5'-phosphoribosylamino)uracil. 2,5-Diamino-6-(5-phospho-D-ribosylamino)pyrimidin-4(3H)-one + H2O <=> 5-Amino-6-(5'-phosphoribosylamino)uracil + Ammonia (R03459, EC 3.5.4.26). Catalysed by diaminohydroxyphosphoribosylaminopyrimidine deaminase / 5-amino-6-(5-phosphoribosylamino)uracil reductase: BG023_112867.
Step 3: 5-Amino-6-(5'-phosphoribosylamino)uracil <=> 5-Amino-6-(5'-phospho-D-ribitylamino)uracil. 5-Amino-6-(5'-phospho-D-ribitylamino)uracil + NADP+ <=> 5-Amino-6-(5'-phosphoribosylamino)uracil + NADPH + H+ (R03458, EC 1.1.1.193). Catalysed by diaminohydroxyphosphoribosylaminopyrimidine deaminase / 5-amino-6-(5-phosphoribosylamino)uracil reductase: BG023_112867.
Step 4: 5-Amino-6-(5'-phospho-D-ribitylamino)uracil <=> 5-Amino-6-(1-D-ribitylamino)uracil. Reaction R07280. No gene is listed for this step.
Step 5: New starting compound: D-Ribulose 5-phosphate <=> L-3,4-Dihydroxybutan-2-one 4-phosphate. D-Ribulose 5-phosphate <=> L-3,4-Dihydroxybutan-2-one 4-phosphate + Formate (R07281, EC 4.1.99.12). Catalysed by 3,4-dihydroxy 2-butanone 4-phosphate synthase: BG023_111158; 3,4-dihydroxy 2-butanone 4-phosphate synthase / GTP cyclohydrolase II: BG023_111872.
Step 6: 5-Amino-6-(1-D-ribitylamino)uracil + L-3,4-Dihydroxybutan-2-one 4-phosphate <=> 6,7-Dimethyl-8-(D-ribityl)lumazine. 5-Amino-6-(1-D-ribitylamino)uracil + L-3,4-Dihydroxybutan-2-one 4-phosphate <=> 6,7-Dimethyl-8-(D-ribityl)lumazine + 2 H2O + Orthophosphate (R04457, EC 2.5.1.78). Catalysed by 6,7-dimethyl-8-ribityllumazine synthase: BG023_111871.
Step 7: 6,7-Dimethyl-8-(D-ribityl)lumazine <=> Riboflavin. 2 6,7-Dimethyl-8-(D-ribityl)lumazine <=> Riboflavin + 5-Amino-6-(1-D-ribitylamino)uracil (R00066, EC 2.5.1.9). Catalysed by riboflavin synthase: BG023_112868.
Step 8: Riboflavin <=> FMN. ATP + Riboflavin <=> ADP + FMN (R00549, EC 2.7.1.26). Catalysed by riboflavin kinase / FMN adenylyltransferase: BG023_11523.
Step 9: FMN <=> FAD. ATP + FMN <=> Diphosphate + FAD (R00161, EC 2.7.7.2). Catalysed by riboflavin kinase / FMN adenylyltransferase: BG023_11523.

Heme biosynthesis, plants and bacteria, glutamate => heme (module M00121, partly present):
Step 1: L-Glutamate <=> L-Glutamyl-tRNA(Glu). tRNA(Glu) + L-Glutamate + ATP <=> L-Glutamyl-tRNA(Glu) + Diphosphate + AMP (R05578, EC 6.1.1.17). Catalysed by glutamyl-tRNA synthetase: BG023_11107, BG023_112005.
Step 2: L-Glutamyl-tRNA(Glu) <=> (S)-4-Amino-5-oxopentanoate. Reaction R04109. No gene is listed for this step.
Step 3: (S)-4-Amino-5-oxopentanoate <=> 5-Aminolevulinate. Reaction R02272. No gene is listed for this step.
Step 4: 5-Aminolevulinate <=> Porphobilinogen. 2 5-Aminolevulinate <=> Porphobilinogen + 2 H2O (R00036, EC 4.2.1.24). Catalysed by porphobilinogen synthase: BG023_11453.
Step 5: Porphobilinogen <=> Hydroxymethylbilane. 4 Porphobilinogen + H2O <=> Hydroxymethylbilane + 4 Ammonia (R00084, EC 2.5.1.61). Catalysed by hydroxymethylbilane synthase: BG023_112488.
Step 6: Hydroxymethylbilane <=> Uroporphyrinogen III. Hydroxymethylbilane <=> Uroporphyrinogen III + H2O (R03165, EC 4.2.1.75). Catalysed by uroporphyrinogen-III synthase: BG023_112487.
Step 7: Uroporphyrinogen III <=> Coproporphyrinogen III. Uroporphyrinogen III <=> Coproporphyrinogen III + 4 CO2 (R03197, EC 4.1.1.37). Catalysed by uroporphyrinogen decarboxylase: BG023_11428.
Step 8: Coproporphyrinogen III <=> Protoporphyrinogen IX. Coproporphyrinogen III + Oxygen <=> Protoporphyrinogen IX + 2 CO2 + 2 H2O (R03220, EC 1.3.3.3). Catalysed by coproporphyrinogen III oxidase: BG023_11988. Alternatively: Coproporphyrinogen III + 2 S-Adenosyl-L-methionine <=> Protoporphyrinogen IX + 2 CO2 + 2 L-Methionine + 2 5'-Deoxyadenosine (R06895, EC 1.3.98.3). Catalysed by oxygen-independent coproporphyrinogen III oxidase: BG023_111199.
Step 9: Protoporphyrinogen IX => Protoporphyrin. Protoporphyrinogen IX + 3 Acceptor <=> Protoporphyrin + 3 Reduced acceptor (R12605, EC 1.3.99.-). Catalysed by protoporphyrinogen IX oxidase: BG023_11429.
Step 10: Protoporphyrin <=> Heme. Protoporphyrin + Fe2+ <=> Heme + 2 H+ (R00310, EC 4.98.1.1). Catalysed by protoporphyrin/coproporphyrin ferrochelatase: BG023_11723.

C5 isoprenoid biosynthesis, non-mevalonate pathway (module M00096, partly present):
Step 1: D-Glyceraldehyde 3-phosphate + Pyruvate <=> 1-Deoxy-D-xylulose 5-phosphate. Pyruvate + D-Glyceraldehyde 3-phosphate <=> 1-Deoxy-D-xylulose 5-phosphate + CO2 (R05636, EC 2.2.1.7). Catalysed by 1-deoxy-D-xylulose-5-phosphate synthase: BG023_11354.
Step 2: 1-Deoxy-D-xylulose 5-phosphate <=> 2-C-Methyl-D-erythritol 4-phosphate. 2-C-Methyl-D-erythritol 4-phosphate + NADP+ <=> 1-Deoxy-D-xylulose 5-phosphate + NADPH + H+ (R05688, EC 1.1.1.267). Catalysed by 1-deoxy-D-xylulose-5-phosphate reductoisomerase: BG023_111588.
Step 3: 2-C-Methyl-D-erythritol 4-phosphate <=> 4-(Cytidine 5'-diphospho)-2-C-methyl-D-erythritol. 2-C-Methyl-D-erythritol 4-phosphate + CTP <=> 4-(Cytidine 5'-diphospho)-2-C-methyl-D-erythritol + Diphosphate (R05633, EC 2.7.7.60). Catalysed by 2-C-methyl-D-erythritol 4-phosphate cytidylyltransferase / 2-C-methyl-D-erythritol 2,4-cyclodiphosphate synthase: BG023_111967.
Step 4: 4-(Cytidine 5'-diphospho)-2-C-methyl-D-erythritol <=> 2-Phospho-4-(cytidine 5'-diphospho)-2-C-methyl-D-erythritol. 4-(Cytidine 5'-diphospho)-2-C-methyl-D-erythritol + ATP <=> 2-Phospho-4-(cytidine 5'-diphospho)-2-C-methyl-D-erythritol + ADP (R05634, EC 2.7.1.148). Catalysed by 4-diphosphocytidyl-2-C-methyl-D-erythritol kinase: BG023_112075.
Step 5: 2-Phospho-4-(cytidine 5'-diphospho)-2-C-methyl-D-erythritol <=> 2-C-Methyl-D-erythritol 2,4-cyclodiphosphate. 2-Phospho-4-(cytidine 5'-diphospho)-2-C-methyl-D-erythritol <=> 2-C-Methyl-D-erythritol 2,4-cyclodiphosphate + CMP (R05637, EC 4.6.1.12). Catalysed by 2-C-methyl-D-erythritol 4-phosphate cytidylyltransferase / 2-C-methyl-D-erythritol 2,4-cyclodiphosphate synthase: BG023_111967.
Step 6: 2-C-Methyl-D-erythritol 2,4-cyclodiphosphate <=> 1-Hydroxy-2-methyl-2-butenyl 4-diphosphate. 2-C-Methyl-D-erythritol 2,4-cyclodiphosphate + 2 Reduced ferredoxin <=> 1-Hydroxy-2-methyl-2-butenyl 4-diphosphate + H2O + 2 Oxidized ferredoxin (R08689, EC 1.17.7.1). Catalysed by (E)-4-hydroxy-3-methylbut-2-enyl-diphosphate synthase: BG023_11804. Alternatively: 1-Hydroxy-2-methyl-2-butenyl 4-diphosphate + H2O + Oxidized flavodoxin <=> 2-C-Methyl-D-erythritol 2,4-cyclodiphosphate + Reduced flavodoxin (R10859, EC 1.17.7.3). Catalysed by (E)-4-hydroxy-3-methylbut-2-enyl-diphosphate synthase: BG023_11804.
Step 7: 1-Hydroxy-2-methyl-2-butenyl 4-diphosphate <=> Isopentenyl diphosphate. 1-Hydroxy-2-methyl-2-butenyl 4-diphosphate + 2 Reduced ferredoxin + 2 H+ <=> Isopentenyl diphosphate + 2 Oxidized ferredoxin + H2O (R05884, EC 1.17.7.4). Catalysed by 4-hydroxy-3-methylbut-2-en-1-yl diphosphate reductase: BG023_111242.
Step 8: Isopentenyl diphosphate <=> Dimethylallyl diphosphate. Reaction R01123. No gene is listed for this step.

Lysine biosynthesis, DAP aminotransferase pathway, aspartate => lysine (module M00527, partly present):
Step 1: L-Aspartate <=> 4-Phospho-L-aspartate. Reaction R00480 (BG023_1194), as in step 1 of module M00018.
Step 2: 4-Phospho-L-aspartate <=> L-Aspartate 4-semialdehyde. Reaction R02291 (BG023_112167), as in step 2 of module M00018.
Step 3: L-Aspartate 4-semialdehyde <=> (2S,4S)-4-Hydroxy-2,3,4,5-tetrahydrodipicolinate. L-Aspartate 4-semialdehyde + Pyruvate <=> (2S,4S)-4-Hydroxy-2,3,4,5-tetrahydrodipicolinate + H2O (R10147, EC 4.3.3.7). Catalysed by 4-hydroxy-tetrahydrodipicolinate synthase: BG023_112232.
Step 4: (2S,4S)-4-Hydroxy-2,3,4,5-tetrahydrodipicolinate <=> 2,3,4,5-Tetrahydrodipicolinate. 2,3,4,5-Tetrahydrodipicolinate + NAD+ + H2O <=> (2S,4S)-4-Hydroxy-2,3,4,5-tetrahydrodipicolinate + NADH + H+ (R04198, EC 1.17.1.8). Catalysed by 4-hydroxy-tetrahydrodipicolinate reductase: BG023_115. Alternatively: 2,3,4,5-Tetrahydrodipicolinate + NADP+ + H2O <=> (2S,4S)-4-Hydroxy-2,3,4,5-tetrahydrodipicolinate + NADPH + H+ (R04199, EC 1.17.1.8). Catalysed by 4-hydroxy-tetrahydrodipicolinate reductase: BG023_115.
Step 5: 2,3,4,5-Tetrahydrodipicolinate <=> LL-2,6-Diaminoheptanedioate. Reaction R07613. No gene is listed for this step.
Step 6: LL-2,6-Diaminoheptanedioate <=> meso-2,6-Diaminoheptanedioate (R02735, EC 5.1.1.7). Catalysed by diaminopimelate epimerase: BG023_111610.
Step 7: meso-2,6-Diaminoheptanedioate <=> L-Lysine. meso-2,6-Diaminoheptanedioate <=> L-Lysine + CO2 (R00451, EC 4.1.1.20). Catalysed by diaminopimelate decarboxylase: BG023_111336, BG023_112064.

Ubiquinone biosynthesis, prokaryotes, chorismate (+ polyprenyl-PP) => ubiquinol (module M00117, partly present):
Step 1: Chorismate <=> 4-Hydroxybenzoate. Reaction R01302. No gene is listed for this step.
Step 2: 4-Hydroxybenzoate + all-trans-Polyprenyl diphosphate <=> 4-Hydroxy-3-polyprenylbenzoate. all-trans-Polyprenyl diphosphate + 4-Hydroxybenzoate <=> 4-Hydroxy-3-polyprenylbenzoate + Diphosphate (R05000, EC 2.5.1.39). Catalysed by 4-hydroxybenzoate polyprenyltransferase: BG023_111491.
Step 3: 4-Hydroxy-3-polyprenylbenzoate <=> 2-Polyprenylphenol. Reaction R04985. No gene is listed for this step.
Step 4: 2-Polyprenylphenol <=> 2-Polyprenyl-6-hydroxyphenol. Reaction R08768. No gene is listed for this step.
Step 5: 2-Polyprenyl-6-hydroxyphenol <=> 2-Polyprenyl-6-methoxyphenol. 2-Polyprenyl-6-hydroxyphenol + S-Adenosyl-L-methionine <=> 2-Polyprenyl-6-methoxyphenol + S-Adenosyl-L-homocysteine (R08769, EC 2.1.1.222). Catalysed by 2-polyprenyl-6-hydroxyphenyl methylase / 3-demethylubiquinone-9 3-methyltransferase: BG023_1193.
Step 6: 2-Polyprenyl-6-methoxyphenol <=> 2-Methoxy-6-all-trans-polyprenyl-1,4-benzoquinol. 2-Polyprenyl-6-methoxyphenol + Oxygen <=> 2-Methoxy-6-all-trans-polyprenyl-1,4-benzoquinol + H2O (R12658, EC 1.14.13.-). Catalysed by 2-octaprenyl-6-methoxyphenol hydroxylase: BG023_112484.
Step 7: 2-Methoxy-6-all-trans-polyprenyl-1,4-benzoquinol <=> 5-Methoxy-2-methyl-3-(all-trans-polyprenyl)benzene-1,4-diol. S-Adenosyl-L-methionine + 2-Methoxy-6-all-trans-polyprenyl-1,4-benzoquinol <=> S-Adenosyl-L-homocysteine + 5-Methoxy-2-methyl-3-(all-trans-polyprenyl)benzene-1,4-diol (R09737, EC 2.1.1.201). Catalysed by demethylmenaquinone methyltransferase / 2-methoxy-6-polyprenyl-1,4-benzoquinol methylase: BG023_112901.
